Azoarcus_sp._EbN1_SEED_model (yw595/SEED): Isoprenoid Biosynthesis
Organism: Aromatoleum aromaticum EbN1
3 reactions and 2 genes.

1. MECDPDH (rxn05293)
   NADH + H+ + 2-C-methyl-D-erythritol2-4-cyclodiphosphate -> H2O + NAD + 1-Hydroxy-2-methyl-2-butenyl 4-diphosphate  (cytosol)
   Genes: peg.1988

2. 1-hydroxy-2-methyl-2-(E)-butenyl 4-diphosphate reductase (ipdp) (rxn08756), EC 1.17.1.2
   NADH + H+ + 1-Hydroxy-2-methyl-2-butenyl 4-diphosphate -> H2O + NAD + Isopentenyldiphosphate  (cytosol)
   Genes: peg.2812

3. 1-hydroxy-2-methyl-2-(E)-butenyl 4-diphosphate reductase (dmpp) (rxn08352), EC 1.17.1.2
   NADH + H+ + 1-Hydroxy-2-methyl-2-butenyl 4-diphosphate -> H2O + NAD + DMAPP  (cytosol)
   Genes: peg.2812

Genes: peg.2812, peg.1988